One subsystem of Model Exported from COBRA Toolbox (emilpaulitz/PCM), a genome-scale metabolic model of an organism or community that the file does not name: 4 reactions and 4 genes.

1. L-glutamine amidohydrolase, EC 1.4.7.1, 2.6.1.85, 6.3.4.2, 6.3.5.5
   H2O, water + Glutamine => Glutamate + Ammonia  (chloroplast)
   Genes: ATws_4_2G27940

2. L-glutamine amidohydrolase, EC 1.4.7.1, 2.6.1.85, 6.3.4.2, 6.3.5.5
   H2O, water + Glutamine => Glutamate + Ammonia  (chloroplast)
   Genes: ATws_4_2G39800

3. L-glutamine amidohydrolase, EC 1.4.7.1, 2.6.1.85, 6.3.4.2, 6.3.5.5
   H2O, water + Glutamine => Glutamate + Ammonia  (chloroplast)
   Genes: ATws_4_5G13010

4. L-glutamine amidohydrolase, EC 1.4.7.1, 2.6.1.85, 6.3.4.2, 6.3.5.5
   H2O, water + Glutamine => Glutamate + Ammonia  (chloroplast)
   Genes: ATws_4_5G52030

Subsystem: MetaCyc:L-glutamine degradation I